# Integrated stress response (ISR) signaling pathway - Streptomyces sp. RLB1-33
KEGG pathway strl04156
Organism: Streptomyces sp. RLB1-33 (Prokaryotes > Bacteria > Actinomycetota > Streptomyces)
The steps and any description are KEGG's general ones. This genome's genes are matched to them by orthology.
Class: Cellular Processes > Cell growth and death

[Genes]
  HEP84_35500: HSP90 family protein [K04079]
  HEP84_06165: tRNA-Met [K14230]
  HEP84_18625: tRNA-Ile [K14230]
  HEP84_25175: tRNA-Met [K14230]
  HEP84_30255: tRNA-Met [K14230]
  HEP84_33425: tRNA-Met [K14230]
  HEP84_33435: tRNA-Met [K14230]
  HEP84_49190: tRNA-Met [K14230]
  dnaK (HEP84_03155): (GenBank) molecular chaperone DnaK [K04043]
  dnaK (HEP84_27940): (GenBank) molecular chaperone DnaK [K04043]
  dnaK (HEP84_41125): (GenBank) molecular chaperone DnaK [K04043]
  dnaK (HEP84_47000): (GenBank) molecular chaperone DnaK [K04043]
  dnaK (HEP84_50275): (GenBank) molecular chaperone DnaK [K04043]
  groL (HEP84_24225): (GenBank) chaperonin GroEL [K04077; EC 5.6.1.7]
  groL (HEP84_30915): (GenBank) chaperonin GroEL [K04077; EC 5.6.1.7]
